One subsystem of AGORA2 Bifidobacterium longum subsp longum KACC 91563, a genome-scale metabolic model of Bifidobacterium longum subsp longum KACC 91563, version 2.01: 12 reactions and 11 genes.

- Apigenin 7-O-beta-D-glucoside + UDP-apiose <-> Apigenin 7-O-[beta-D-apiosyl-(1->2)-beta-D-glucoside] + H+ + UDP in the cytosol. UDP-apiose:apigenin 7-O-beta-D-glucoside 2-O-beta-D-apiofuranosyltransferase, encoded by BLNIAS_RS09095.
- Arabinotriose + 2 H2O -> 3 L-arabinose in the extracellular space. arabinotriose arabinosidase (EC 3.2.1.55), encoded by BLNIAS_RS07090 or BLNIAS_RS09020 or BLNIAS_RS01075. MetaNetX MNXR80461.
- Larch arabinogalactan + 659 H2O -> 92 L-arabinose + 552 D-Galactose + 15 D-glucuronate + 15 H+ in the extracellular space. Arabinogalactan degradation by beta-galactosidase, endo-arabinofuranosidase and beta-glucuronidase, extracellular/periplasmatic (EC 3.2.1.23, 3.2.1.99, 3.2.1.31), no gene assigned.
- 2 H2O + Kestose (2 fru, 1 glc inulin-type fructo-oligosaccharide) -> 2 D-Fructose + D-glucose in the extracellular space. Beta-2-1 fructan degradation, extracellular (EC 3.2.1.65), no gene assigned.
- 4 H2O + Kestopentaose (4 fru, 1 glc inulin-type fructo-oligosaccharide) -> 4 D-Fructose + D-glucose in the extracellular space. Beta-2-1 fructan degradation, extracellular (EC 3.2.1.65), no gene assigned.
- 3 H2O + Kestotetraose (3 fru, 1 glc inulin-type fructo-oligosaccharide) -> 3 D-Fructose + D-glucose in the extracellular space. Beta-2-1 fructan degradation, extracellular (EC 3.2.1.65), no gene assigned.
- H2O + Stachyose <-> D-Galactose + Raffinose in the cytosol. a-galactosidase (stachyose) (EC 3.2.1.22), encoded by BLNIAS_RS09795 or WP_007054122.1 or WP_014486032.1 or WP_014486029.1. MetaNetX MNXR35877.
- H2O + Raffinose -> D-Galactose + Sucrose in the cytosol. Raffinose galactohydrolase (EC 3.2.1.22), encoded by WP_014486029.1 or WP_014486032.1 or BLNIAS_RS09795 or WP_007054122.1. MetaNetX MNXR32322.
- H2O + Sucrose -> D-Fructose + D-glucose in the cytosol. sucrose hydrolyzing enzyme (EC 3.2.1.26), encoded by BLNIAS_RS09860 or BLNIAS_RS09560. MetaNetX MNXR93687.
- H2O + Raffinose -> D-Fructose + Melibiose in the cytosol. raffinose hydrolyzing enzyme (EC 3.2.1.26), encoded by BLNIAS_RS02930. MetaNetX MNXR84097.
- H2O + Melibiose -> D-Galactose + D-glucose in the cytosol. a-galactosidase (melibiose) (EC 3.2.1.22), encoded by WP_007054122.1 or BLNIAS_RS09795 or WP_014486032.1 or WP_014486029.1. MetaNetX MNXR93706.
- 4 H2O + Xylooligosaccharide, xylotetraose -> 4 aldehydo-D-xylose in the cytosol. Xylotetraose degradation, no gene assigned.

Genes: BLNIAS_RS09095, BLNIAS_RS07090, BLNIAS_RS09020, BLNIAS_RS01075, WP_007054122.1, BLNIAS_RS09795, WP_014486032.1, WP_014486029.1, BLNIAS_RS02930, BLNIAS_RS09860, BLNIAS_RS09560

Subsystem: Plant polysaccharide degradation